Cardiolipin Biosynthesis CL(18:2(9Z,12Z)/16:0/20:5(5Z,8Z,11Z,14Z,17Z)/20:2(11Z,14Z)) (SMP0294730)

Organism: Mus musculus
Category: Metabolite Pathway / Metabolic

Summary:
Cardiolipin (CL) is an important component of the inner mitochondrial membrane where it constitutes about 20% of the total lipid composition. It is essential for the optimal function of numerous enzymes that are involved in mitochondrial energy metabolism (Wikipedia). Cardiolipin biosynthesis occurs mainly in the mitochondria, but there also exists an alternative synthesis route for CDP-diacylglycerol that takes place in the endoplasmic reticulum. This second route may supplement this pathway. All membrane-localized enzymes are coloured dark green in the image. First, dihydroxyacetone phosphate (or glycerone phosphate) from glycolysis is used by the cytosolic enzyme glycerol-3-phosphate dehydrogenase [NAD(+)] to synthesize sn-glycerol 3-phosphate. Second, the mitochondrial outer membrane enzyme glycerol-3-phosphate acyltransferase esterifies an acyl-group to the sn-1 position of sn-glycerol 3-phosphate to form 1-acyl-sn-glycerol 3-phosphate (lysophosphatidic acid or LPA). Third, the enzyme 1-acyl-sn-glycerol-3-phosphate acyltransferase converts LPA into phosphatidic acid (PA or 1,2-diacyl-sn-glycerol 3-phosphate) by esterifying an acyl-group to the sn-2 position of the glycerol backbone. PA is then transferred to the inner mitochondrial membrane to continue cardiolipin synthesis. Fourth, magnesium-dependent phosphatidate cytidylyltransferase catalyzes the conversion of PA into CDP-diacylglycerol. Fifth, CDP-diacylglycerol--glycerol-3-phosphate 3-phosphatidyltransferase synthesizes phosphatidylglycerophosphate (PGP). Sixth, phosphatidylglycerophosphatase and protein-tyrosine phosphatase dephosphorylates PGP to form phosphatidylglycerol (PG). Last, cardiolipin synthase catalyzes the synthesis of cardiolipin by transferring a phosphatidyl group from a second CDP-diacylglycerol to PG. It requires a divalent metal cation cofactor.

Proteins:
Glycerol-3-phosphate dehydrogenase [NAD(+)], cytoplasmic (Gpd1, P13707); Glycerol-3-phosphate dehydrogenase [NAD(+)], cytoplasmic (Gpd1, Q5DTS5); 1-Acyl-sn-glycerol-3-phosphate acyltransferase epsilon (Agpat5, Q9D1E8); 1-acyl-sn-glycerol-3-phosphate acyltransferase epsilon (Agpat5, Q8CGN6); Phosphatidate cytidylyltransferase 2 (Cds2, Q99L43); Phosphatidate cytidylyltransferase 2 (Cds2, Q6NSU1); CDP-diacylglycerol--glycerol-3-phosphate 3-phosphatidyltransferase, mitochondrial (Pgs1, Q8BHF7); CDP-diacylglycerol--glycerol-3-phosphate 3-phosphatidyltransferase, mitochondrial (Pgs1, Q8R4R7); Phosphatidylglycerophosphatase and protein-tyrosine phosphatase 1 (Ptpmt1, Q66GT5); Phosphatidylglycerophosphatase and protein-tyrosine phosphatase 1 (Ptpmt1, Q9D622); Glycerol-3-phosphate acyltransferase; Cardiolipin synthase

Genes in the diagram:
Gpam, Crls1

Metabolites:
CDP-DG(18:2(9Z,12Z)/16:0); Coenzyme A; Cytidine monophosphate; Cytidine triphosphate; Dihydroxyacetone phosphate; Glycerol 3-phosphate; Hydrogen Ion; Linoleoyl-CoA; LysoPA(18:2(9Z,12Z)/0:0); NAD; NADH; PA(18:2(9Z,12Z)/16:0); PG(16:0/16:0); PGP(18:2(9Z,12Z)/16:0); Phosphate; Pyrophosphate; Water

Reactions among these elements:
1. Cytidine triphosphate + PA(18:2(9Z,12Z)/16:0) => Pyrophosphate + CDP-DG(18:2(9Z,12Z)/16:0); catalysed by Phosphatidate cytidylyltransferase 2 (Cds2)
2. Dihydroxyacetone phosphate + NADH => Glycerol 3-phosphate + NAD; catalysed by Glycerol-3-phosphate dehydrogenase [NAD(+)], cytoplasmic (Gpd1)
3. CDP-DG(18:2(9Z,12Z)/16:0) + Glycerol 3-phosphate => PGP(18:2(9Z,12Z)/16:0) + Cytidine monophosphate; catalysed by CDP-diacylglycerol--glycerol-3-phosphate 3-phosphatidyltransferase, mitochondrial (Pgs1)
4. Linoleoyl-CoA + Glycerol 3-phosphate => Coenzyme A + LysoPA(18:2(9Z,12Z)/0:0); catalysed by Glycerol-3-phosphate acyltransferase (Gpam), glycerol-3-phosphate acyltransferase

References:
PMID 3027100, PMID 3755721, PMID 3015943, PMID 1721057, PMID 16682971, PMID 16141072